One subsystem of halo_keggmodel_20 (Halo-GEM), a genome-scale metabolic model of an organism that the file does not name: 5 reactions and 3 genes.

reaction | equation | compartment | EC | gene rule | PMID
rxn07804 | 2 NADPH + 2 H+ + Trinitrotoluene ⇌ H2O + 2 NADP+ + 4-Hydroxylamino-2,6-dinitrotoluene | system | 1.-.-.- | g1475 or g0801 | -
rxn07807 | 2 NADH + 2 H+ + Trinitrotoluene ⇌ H2O + 2 NAD+ + 4-Hydroxylamino-2,6-dinitrotoluene | system | 1.-.-.- | g1475 or g0801 | -
rxn11690 | Oxygen + 4 4-Hydroxylamino-2,6-dinitrotoluene → 4 H2O + 2 2,2',6,6'-Tetranitro-4,4'-azoxytoluene | system | - | - | -
rxn07832 | 2 NADH + 2 H+ + Trinitrotoluene ⇌ H2O + 2 NAD+ + 2-Hydroxylamino-4,6-dinitrotoluene | system | 1.-.-.- | g1475 or g0801 | -
2,4-dinitrotoluene,NADH:oxygen oxidoreductase (4,5-hydroxylating, nitrite-releasing) | NADH + Oxygen + H+ + 2,4-Dinitrotoluene ⇌ NAD+ + Nitrite + 4-Methyl-5-nitrocatechol | system | 1.14.12.24 | g1761 | -

Genes: g1475, g0801, g1761

Subsystem: Nitrotoluene degradation